AGORA2 Acinetobacter baumannii ABNIH19: Pyrimidine catabolism
Organism: Acinetobacter baumannii ABNIH19
8 reactions and 5 genes.

reaction | equation | compartment | EC | gene rule | PMID
DUTP Diphosphatase | dUTP + H2O → dUMP + H+ + Diphosphate | cytosol | 3.6.1.-, 3.6.1.23, 3.6.1.9 | ABNIH19_RS35220 | -
5-Nucleotidase (dUMP) | dUMP + H2O → Deoxyuridine + phosphate | cytosol | 3.1.3.5, 3.1.3.89 | ABNIH19_RS36775 or (ABNIH19_RS23060 or ABNIH19_RS33570) | -
5-Nucleotidase (dCMP) | dCMP + H2O → Deoxycytidine + phosphate | cytosol | 3.1.3.5, 3.1.3.89 | ABNIH19_RS36775 | -
5-Nucleotidase (CMP) | CMP + H2O → Cytidine + phosphate | cytosol | 3.1.3.5, 3.1.3.91 | ABNIH19_RS36775 | -
pyrimidine nucleoside phosphorylase cytosine | cytosine + alpha-D-Ribose 1-phosphate ⇌ Cytidine + phosphate | cytosol | 2.4.2.2 | - | -
5-Nucleotidase (dTMP) | dTMP + H2O → phosphate + Thymidine | cytosol | 3.1.3.35, 3.1.3.5, 3.1.3.89 | ABNIH19_RS36775 | -
P1,P4-Bis(5-nucleosyl)-tetraphosphate nucleotidohydrolase | H2O + P1,P4-Bis(5-uridyl) tetraphosphate; UppppU ⇌ 2 H+ + UMP + UTP | cytosol | 3.6.1.17 | ABNIH19_RS24105 | -
5-Nucleotidase (UMP) | H2O + UMP → phosphate + Uridine | cytosol | 3.1.3.5 | ABNIH19_RS36775 | -